Lactobacillus casei strain MJA 12 (Tjmoutinho/Lactobacillus), a genome-scale metabolic model of Lacticaseibacillus casei: subsystems with one or two reactions
The model file names no subsystems; reactions are grouped by the subsystem or pathway that their identifiers have in BiGG, VMH, KEGG or MetaCyc, so a group may be only a fragment of its pathway.

Biosynthesis of siderophore group nonribosomal peptides
1. Isochorismate pyruvate-hydrolase, EC 3.3.2.1
   H2O + Isochorismate → Pyruvate + 2,3-Dihydroxy-2,3-dihydrobenzoate  (cytosol)
   Genes: 1582__SBML_DOTWSBML_DOT__peg_._281

Limonene and pinene degradation
1. trans-2-Methyl-5-isopropylhexa-2,5-dienal dehydrogenase, EC 1.2.1.-
   H2O + NAD + trans-2-Methyl-5-isopropylhexa-2,5-dienal ⇌ NADH + 2 H+ + trans-2-Methyl-5-isopropylhexa-2,5-dienoic acid  (cytosol)
   Genes: 1582__SBML_DOTWSBML_DOT__peg_._61
2. cis-2-Methyl-5-isopropylhexa-2,5-dienal dehydrogenase, EC 1.2.1.-
   H2O + NAD + cis-2-Methyl-5-isopropylhexa-2,5-dienal ⇌ NADH + 2 H+ + cis-2-Methyl-5-isopropylhexa-2,5-dienoic acid  (cytosol)
   Genes: 1582__SBML_DOTWSBML_DOT__peg_._61

S-adenosyl-L-methionine cycle I
1. S-ribosylhomocysteine lyase, EC 4.4.1.21
   S-Ribosylhomocysteine → Homocysteine + 4-5-dihydroxy-2-3-pentanedione  (cytosol)
   Genes: 1582__SBML_DOTWSBML_DOT__peg_._1410

superpathway of purines degradation in plants
1. Guanosine aminohydrolase, EC 3.5.4.15
   H2O + H+ + Guanosine ⇌ NH3 + Xanthosine  (cytosol)
   Genes: 1582__SBML_DOTWSBML_DOT__peg_._846

glycerol-3-phosphate to cytochrome bo oxidase electron transfer
1. sn-glycerol 3-phosphate:ubiquinone-8 oxidoreductase, EC 1.1.5.3, 1.1.99.5
   Glycerol-3-phosphate + Ubiquinone-8 → Glycerone-phosphate + Ubiquinol-8  (cytosol)
   Genes: 1582__SBML_DOTWSBML_DOT__peg_._2013 or 1582__SBML_DOTWSBML_DOT__peg_._2014
2. anaerobic glycerol-3-phosphate dehydrogenase, EC 1.1.5.3, 1.1.99.5
   Glycerol-3-phosphate + 2-Demethylmenaquinone 8 → Glycerone-phosphate + 2-Demethylmenaquinol 8  (cytosol)
   Genes: 1582__SBML_DOTWSBML_DOT__peg_._2013 or 1582__SBML_DOTWSBML_DOT__peg_._2014

superpathway of (Kdo)2-lipid A biosynthesis
1. D-arabinose-5-phosphate aldose-ketose-isomerase, EC 5.3.1.13
   D-Arabinose5-phosphate ⇌ D-Ribulose5-phosphate  (cytosol)
   Genes: 1582__SBML_DOTWSBML_DOT__peg_._2247

(aminomethyl)phosphonate degradation
1. diphosphate phosphohydrolase, EC 3.6.1.1
   H2O + PPi → 2 Phosphate + H+  (cytosol)
   Genes: 1582__SBML_DOTWSBML_DOT__peg_._830 or 1582__SBML_DOTWSBML_DOT__peg_._944

Phosphonate and phosphinate metabolism
1. CTP:ethanolamine-phosphate cytidylyltransferase, EC 2.7.7.14
   CTP + Ciliatine ⇌ PPi + H+ + CMPciliatine  (cytosol)
   Genes: 1582__SBML_DOTWSBML_DOT__peg_._2183

2-deoxy-D-glucose 6-phosphate degradation
1. 2-deoxy-D-gluconate 3-dehydrogenase, EC 1.1.1.125
   NAD + 2-Deoxy-D-gluconate ⇌ NADH + H+ + 3-Dehydro-2-deoxy-D-gluconate  (cytosol)
   Genes: 1582__SBML_DOTWSBML_DOT__peg_._2246

pyruvate fermentation to opines
1. N-(D-1-carboxyethyl)-beta-alanine:NAD+ oxidoreductase (beta-alanine-forming), EC 1.5.1.26
   H2O + NAD + beta-Alanopine ⇌ NADH + Pyruvate + H+ + beta-Alanine  (cytosol)
   Genes: 1582__SBML_DOTWSBML_DOT__peg_._800

Phenylalanine metabolism
1. acetaldehyde:NAD+ oxidoreductase (CoA-acetylating), EC 1.2.1.10
   NAD + CoA + Acetaldehyde ⇌ NADH + Acetyl-CoA + H+  (cytosol)
   Genes: 1582__SBML_DOTWSBML_DOT__peg_._1403
2. L-Phenylalanine:2-oxoglutarate aminotransferase, EC 2.6.1.1, 2.6.1.5, 2.6.1.57
   2-Oxoglutarate + L-Phenylalanine ⇌ L-Glutamate + Phenylpyruvate  (cytosol)
   Genes: (1582__SBML_DOTWSBML_DOT__peg_._1336 or 1582__SBML_DOTWSBML_DOT__peg_._2736) or (1582__SBML_DOTWSBML_DOT__peg_._844 or 1582__SBML_DOTWSBML_DOT__peg_._854)

Fatty Acid Degradation
1. Acetyl-CoA:acetyl-CoA C-acetyltransferase, EC 2.3.1.9
   2 Acetyl-CoA ⇌ CoA + Acetoacetyl-CoA  (cytosol)
   Genes: 1582__SBML_DOTWSBML_DOT__peg_._2084 or 1582__SBML_DOTWSBML_DOT__peg_._2084
2. primary_alcohol:NAD+ oxidoreductase, EC 1.1.1.1, 1.1.1.71
   NAD + 1-Alcohol ⇌ NADH + H+ + RCHO  (cytosol)
   Genes: 1582__SBML_DOTWSBML_DOT__peg_._1214 or 1582__SBML_DOTWSBML_DOT__peg_._1403

Steroid biosynthesis
1. rxn07312, EC 2.1.1.41
   S-Adenosyl-L-methionine + Cycloartenol ⇌ S-Adenosyl-homocysteine + H+ + 24-Methylenecycloartanol  (cytosol)
   Genes: 1582__SBML_DOTWSBML_DOT__peg_._799
2. S-Adenosyl-L-methionine:zymosterol C-methyltransferase, EC 2.1.1.41
   S-Adenosyl-L-methionine + Zymosterol ⇌ S-Adenosyl-homocysteine + H+ + Fecosterol  (cytosol)
   Genes: 1582__SBML_DOTWSBML_DOT__peg_._799

fructan biosynthesis
1. sucrose:sucrose 1'-beta-D-fructosyltransferase, EC 2.4.1.99
   2 Sucrose ⇌ D-Glucose + 1F-beta-D-Fructosylsucrose  (cytosol)
   Genes: 1582__SBML_DOTWSBML_DOT__peg_._2065 or 1582__SBML_DOTWSBML_DOT__peg_._270

glycerol degradation I
1. glycerol transport in/out via diffusion reversible
   Glycerol [cytosol] ⇌ Glycerol [extracellular]
   Genes: 1582__SBML_DOTWSBML_DOT__peg_._107 or 1582__SBML_DOTWSBML_DOT__peg_._1376 or 1582__SBML_DOTWSBML_DOT__peg_._2015

citrate lyase activation
1. ATP:3'-dephospho-CoA 5-triphosphoribosyltransferase, EC 2.4.2.52, 2.7.8.25
   ATP + Dephospho-CoA ⇌ Adenine + 2'-(5''-triphosphoribosyl)-3'-dephospho-CoA  (cytosol)
   Genes: 1582__SBML_DOTWSBML_DOT__peg_._2545

Clavulanic acid biosynthesis
1. rxn03762, EC 2.5.1.66
   L-Arginine + Glyceraldehyde3-phosphate ⇌ Phosphate + H+ + L-N2-(2-Carboxyethyl)arginine  (cytosol)
   Genes: 1582__SBML_DOTWSBML_DOT__peg_._1634

Synthesis and degradation of ketone bodies
1. acetyl-CoA:acetoacetyl-CoA C-acetyltransferase (thioester-hydrolysing, carboxymethyl-forming), EC 2.3.3.10, 4.1.3.5
   H2O + Acetyl-CoA + Acetoacetyl-CoA → CoA + H+ + HMG-CoA  (cytosol)
   Genes: 1582__SBML_DOTWSBML_DOT__peg_._2086

Arachidonic acid metabolism
1. Glutathione: 15-HPETE oxidoreductase, EC 1.11.1.9
   2 GSH + 15(S)-HPETE ⇌ H2O + Oxidized glutathione + 15(S)-HETE  (cytosol)
   Genes: 1582__SBML_DOTWSBML_DOT__peg_._123
2. Glutathione: 5-HPETE oxidoreductase, EC 1.11.1.9
   2 GSH + 5(S)-HPETE ⇌ H2O + Oxidized glutathione + 5-HETE  (cytosol)
   Genes: 1582__SBML_DOTWSBML_DOT__peg_._123

Ether lipid metabolism
1. rxn07261, EC 2.7.8.1
   CMP + 2 H+ + Plasmenylethanolamine ⇌ CDPethanolamine + 1-Alkenyl-2-acylglycerol  (cytosol)
   Genes: 1582__SBML_DOTWSBML_DOT__peg_._690
2. CDPethanolamine:1-alkyl-2-acylglycerol ethanolaminephosphotransferase, EC 2.7.8.1
   CDPethanolamine + 1-Alkyl-2-acylglycerol ⇌ CMP + 2 H+ + 1-Alkyl-2-acylglycerophosphoethanolamine  (cytosol)
   Genes: 1582__SBML_DOTWSBML_DOT__peg_._690

Lipoic acid metabolism
1. ATP:lipoate adenylyltransferase, EC 2.7.7.63
   ATP + Lipoate ⇌ PPi + Lipoyl-AMP  (cytosol)
   Genes: 1582__SBML_DOTWSBML_DOT__peg_._893

succinoglycan biosynthesis
1. UDP galactose:undecaprenyl-phosphate galactose phosphotransferase, EC 2.7.8.6
   UDP-galactose + Undecaprenylphosphate ⇌ UMP + alpha-D-Galactosyl-diphosphoundecaprenol  (cytosol)
   Genes: 1582__SBML_DOTWSBML_DOT__peg_._2985 or 1582__SBML_DOTWSBML_DOT__peg_._3016

Selenocompound metabolism
1. selenophosphate:L-seryl-tRNASec selenium transferase, EC 2.9.1.1
   H+ + Selenophosphate + L-Seryl-tRNA(Sec) ⇌ Phosphate + L-Selenocysteinyl-tRNA(Sec)  (cytosol)
   Genes: 1582__SBML_DOTWSBML_DOT__peg_._1844 or 1582__SBML_DOTWSBML_DOT__peg_._2177

superoxide radicals degradation
1. Superoxide:superoxide oxidoreductase, EC 1.15.1.1
   2 H+ + 2 O2- → O2 + H2O2  (cytosol)
   Genes: 1582__SBML_DOTWSBML_DOT__peg_._1900

Polycyclic aromatic hydrocarbon degradation
1. rxn03921, EC 1.2.1.-
   H2O + NAD + 1-Hydroxy-2-naphthaldehyde ⇌ NADH + 2 H+ + 1-Hydroxy-2-naphthoate  (cytosol)
   Genes: 1582__SBML_DOTWSBML_DOT__peg_._61
2. 2-formylbenzoate:NAD+ oxidoreductase, EC 1.2.1.78
   H2O + NAD + o-Formylbenzoic acid ⇌ NADH + 2 H+ + Phthalate  (cytosol)
   Genes: 1582__SBML_DOTWSBML_DOT__peg_._61

Lysine degradation
1. 6-Amino-2-oxohexanoate cyclation
   2-Oxo-6-aminocaproate → H2O + H+ + delta1-Piperideine-2-carboxylate  (cytosol)
2. N2-(D-1-carboxylethyl)-L-lysine:NADP+ oxidoreductase (L-lysine-forming), EC 1.5.1.16
   H2O + NADP + Lysopine ⇌ NADPH + Pyruvate + L-Lysine + H+  (cytosol)
   Genes: 1582__SBML_DOTWSBML_DOT__peg_._2061

Flavone and flavonol biosynthesis
1. S-Adenosyl-L-methionine:5,7,4'-trihydroxyflavone 4'-O-methyltransferase, EC 2.1.1.75
   S-Adenosyl-L-methionine + Apigenin ⇌ S-Adenosyl-homocysteine + H+ + Acacetin  (cytosol)
   Genes: 1582__SBML_DOTWSBML_DOT__peg_._2500

rubber biosynthesis
1. Farnesyl diphosphate:Isopentenyl diphosphate farnesyl cistransferase, EC 2.5.1.-
   Isopentenyldiphosphate + Farnesyldiphosphate → PPi + H+ + trans,trans,cis-Geranylgeranyl diphosphate  (cytosol)
   Genes: 1582__SBML_DOTWSBML_DOT__peg_._997

Nitrogen metabolism
1. nitrite:NADP+ oxidoreductase, EC 1.7.1.2, 1.7.1.3
   H2O + NADP + Nitrite ⇌ NADPH + H+ + Nitrate  (cytosol)
   Genes: 1582__SBML_DOTWSBML_DOT__peg_._3201

sophoraflavanone G biosynthesis
1. dimethylallyl-diphosphate:leachianone-G 2''-dimethylallyltransferase, EC 2.5.1.71
   DMAPP + Leachianone G ⇌ PPi + H+ + Sophoraflavanone G  (cytosol)
   Genes: 1582__SBML_DOTWSBML_DOT__peg_._1073

glycerol degradation V
1. Phosphoenolpyruvate:glycerone phosphotransferase, EC 2.7.1.121
   Phosphoenolpyruvate + Glycerone ⇌ Pyruvate + Glycerone-phosphate  (cytosol)
   Genes: 1582__SBML_DOTWSBML_DOT__peg_._2360 or 1582__SBML_DOTWSBML_DOT__peg_._2360 or 1582__SBML_DOTWSBML_DOT__peg_._2359 or 1582__SBML_DOTWSBML_DOT__peg_._2358

heterolactic fermentation
1. rxn11040, EC 1.1.1.343, 1.1.1.44
   NAD + 6-Phospho-D-gluconate ⇌ NADH + CO2 + D-Ribulose5-phosphate  (cytosol)
   Genes: 1582__SBML_DOTWSBML_DOT__peg_._1248 or 1582__SBML_DOTWSBML_DOT__peg_._2190

ATP biosynthesis
1. F(1)-ATPase, EC 3.6.3.14, 7.1.2.2
   ADP [cytosol] + Phosphate [cytosol] + 4 H+ [extracellular] ⇌ H2O [cytosol] + ATP [cytosol] + 3 H+ [cytosol]
   Genes: 1582__SBML_DOTWSBML_DOT__peg_._2550 and 1582__SBML_DOTWSBML_DOT__peg_._2551 and 1582__SBML_DOTWSBML_DOT__peg_._2552 and 1582__SBML_DOTWSBML_DOT__peg_._2553 and 1582__SBML_DOTWSBML_DOT__peg_._2554

D-Alanine metabolism
1. alanine racemase, EC 5.1.1.1
   L-Alanine ⇌ D-Alanine  (cytosol)
   Genes: 1582__SBML_DOTWSBML_DOT__peg_._1644 or 1582__SBML_DOTWSBML_DOT__peg_._1262
2. D-AlanineD-Alanine ligase (ADP-forming), EC 6.3.2.4
   ATP + 2 D-Alanine → ADP + Phosphate + H+ + Ala-Ala  (cytosol)

Lipopolysaccharide biosynthesis
1. CTP:3-deoxy-D-manno-octulosonate cytidylyltransferase, EC 2.7.7.38
   CTP + KDO → PPi + H+ + CMP-KDO  (cytosol)
   Genes: 1582__SBML_DOTWSBML_DOT__peg_._996

superpathway of methylglyoxal degradation
1. D-lactate dehydrogenase, EC 1.1.-.-, 1.1.2.4, 1.1.5.-
   D-Lactate + Ubiquinone-8 → Pyruvate + Ubiquinol-8  (cytosol)
   Genes: 1582__SBML_DOTWSBML_DOT__peg_._1128 or 1582__SBML_DOTWSBML_DOT__peg_._1967 or 1582__SBML_DOTWSBML_DOT__peg_._2735

dibenzothiophene desulfurization
1. 2'-hydroxybiphenyl-2-sulfinate sulfohydrolase, EC 3.13.1.3
   H2O + 2'-Hydroxybiphenyl-2-sulfinate ⇌ Sulfite + 2-Biphenylol  (cytosol)
   Genes: 1582__SBML_DOTWSBML_DOT__peg_._1839 or 1582__SBML_DOTWSBML_DOT__peg_._2263

lactose degradation II
1. 3-Ketolactose galactohydrolase, EC 3.2.1.23
   H2O + 3-Ketolactose ⇌ beta-D-Glucose + 3-Keto-beta-D-galactose  (cytosol)
   Genes: 1582__SBML_DOTWSBML_DOT__peg_._2875

Carotenoid biosynthesis
1. violaxanthin-neoxanthin isomerase (epoxide-opening), EC 5.3.99.9
   Violaxanthin ⇌ Neoxanthin  (cytosol)
   Genes: 1582__SBML_DOTWSBML_DOT__peg_._151 or 1582__SBML_DOTWSBML_DOT__peg_._2713
2. violaxanthin-neoxanthin isomerase (epoxide-opening), EC 5.3.99.9
   9'-cis-Neoxanthin ⇌ 9-cis-Violaxanthin  (cytosol)
   Genes: 1582__SBML_DOTWSBML_DOT__peg_._151 or 1582__SBML_DOTWSBML_DOT__peg_._2713

Cyanoamino acid metabolism
1. (Z)-phenylacetaldehyde-oxime hydro-lyase, EC 4.99.1.7
   (Z)-Phenylacetaldehyde oxime ⇌ H2O + Benzyl cyanide  (cytosol)
   Genes: 1582__SBML_DOTWSBML_DOT__peg_._1644

ophiobolin F biosynthesis
1. geranylgeranyl-diphosphate:isopentenyl-diphosphate transtransferase, EC 2.5.1.81
   Isopentenyldiphosphate + Geranylgeranyl diphosphate → PPi + H+ + pendp  (cytosol)
   Genes: (1582__SBML_DOTWSBML_DOT__peg_._1132 or 1582__SBML_DOTWSBML_DOT__peg_._2749) or 1582__SBML_DOTWSBML_DOT__peg_._1133

Metabolism of xenobiotics by cytochrome P450
1. Trichloroethanol:NAD+ oxidoreductase, EC 1.1.1.1
   NADH + H+ + Chloral hydrate ⇌ H2O + NAD + Trichloroethanol  (cytosol)
   Genes: 1582__SBML_DOTWSBML_DOT__peg_._1214 or 1582__SBML_DOTWSBML_DOT__peg_._1403

Glycosphingolipid biosynthesis - ganglio series
1. CMP-N-acetylneuraminate:alpha-N-acetylneuraminyl-2,3-beta-D-galactoside alpha-2,8-N-acetylneuraminyltransferase, EC 2.4.99.8
   CMP-N-acetylneuraminate + GM3 ⇌ CMP + H+ + GD3  (cytosol)
   Genes: 1582__SBML_DOTWSBML_DOT__peg_._1053
2. D-Galactosyl-N-acetyl-D-galactosaminyl-(N-acetylneuraminyl)-D- galactosyl-D-glucosylceramide galactohydrolase, EC 3.2.1.23
   H2O + GM1 ⇌ Galactose + GM2  (cytosol)
   Genes: 1582__SBML_DOTWSBML_DOT__peg_._2875

Benzoate degradation
1. 4-Carboxymuconolactone carboxy-lyase, EC 4.1.1.44
   H+ + 4-Carboxymuconolactone → CO2 + 3-oxoadipate-enol-lactone  (cytosol)
   Genes: 1582__SBML_DOTWSBML_DOT__peg_._2599 or 1582__SBML_DOTWSBML_DOT__peg_._2600
2. 4-hydroxybenzoate,NADPH:oxygen oxidoreductase (1-hydroxylating, decarboxylating), EC 1.14.13.64
   H2O + NADP + CO2 + Quinol → NADPH + O2 + 2 H+ + 4-Hydroxybenzoate  (cytosol)

long-chain fatty acid activation
1. acyl-coenzyme A ligase, EC 6.2.1.3
   ATP + CoA + ocdca → PPi + AMP + H+ + strcoa  (cytosol)
   Genes: 1582__SBML_DOTWSBML_DOT__peg_._471
2. acyl-coenzyme A ligase, EC 6.2.1.3
   ATP + CoA + Myristic acid → PPi + AMP + H+ + Myristoyl-CoA  (cytosol)
   Genes: 1582__SBML_DOTWSBML_DOT__peg_._471

vicianin bioactivation
1. rxn02604, EC 3.2.1.119
   Mandelonitrile + Vicianose ⇌ H2O + (R)-Vicianin  (cytosol)
   Genes: 1582__SBML_DOTWSBML_DOT__peg_._2234

L-lysine biosynthesis V
1. rxn04658, EC 1.2.1.-
   NADPH + H+ + N2-Acetyl-L-aminoadipyl-delta-phosphate → NADP + Phosphate + N2-Acetyl-L-aminoadipate semialdehyde  (cytosol)
   Genes: 1582__SBML_DOTWSBML_DOT__peg_._61

superpathway of cytosolic glycolysis (plants), pyruvate dehydrogenase and TCA cycle
1. 2-Oxoglutarate dehydrogenase complex, EC 1.2.1.M9, 1.2.4.2, 1.8.1.4
   NAD + CoA + 2-Oxoglutarate ⇌ NADH + CO2 + Succinyl-CoA  (cytosol)
   Genes: 1582__SBML_DOTWSBML_DOT__peg_._2348

Drug metabolism - other enzymes
1. 5-fluorouridine monophosphate:diphosphate phospho-alpha-D-ribosyl-transferase, EC 2.4.2.10
   PRPP + 5-FU ⇌ PPi + 5-Fluorouridine monophosphate  (cytosol)
   Genes: 1582__SBML_DOTWSBML_DOT__peg_._2120
2. 5'-deoxy-5-fluorocytidine aminohydrolase, EC 3.5.4.5
   H2O + H+ + 5'-Deoxy-5-fluorocytidine ⇌ NH3 + Doxifluridine  (cytosol)
   Genes: 1582__SBML_DOTWSBML_DOT__peg_._1056

C5-Branched dibasic acid metabolism
1. methyloxaloacetate carboxy-lyase (2-oxobutanoate-forming), EC 4.1.1.3
   CO2 + 2-Oxobutyrate ⇌ H+ + Methyloxaloacetate  (cytosol)
   Genes: 1582__SBML_DOTWSBML_DOT__peg_._914

Tyrosine metabolism
1. 4-Hydroxyphenylpyruvate:oxygen oxidoreductase (decarboxylating), EC 1.2.3.13
   O2 + 2 p-hydroxyphenylpyruvate ⇌ 2 CO2 + 2 4-Hydroxyphenylacetate  (cytosol)
   Genes: 1582__SBML_DOTWSBML_DOT__peg_._2088 or 1582__SBML_DOTWSBML_DOT__peg_._2721
2. 3,4-Dihydroxyphenylethyleneglycol:NAD+ oxidoreductase, EC 1.1.1.1
   NAD + 3,4-Dihydroxyphenylethyleneglycol ⇌ NADH + H+ + 3,4-Dihydroxymandelaldehyde  (cytosol)
   Genes: 1582__SBML_DOTWSBML_DOT__peg_._1214 or 1582__SBML_DOTWSBML_DOT__peg_._1403

sedoheptulose bisphosphate bypass
1. ATP:Sedoheptulose 7-phosphate 1-phosphotransferase, EC 2.7.1.11
   ATP + Sedoheptulose7-phosphate ⇌ ADP + H+ + Sedoheptulose 1,7-bisphosphate  (cytosol)
   Genes: 1582__SBML_DOTWSBML_DOT__peg_._776 or 1582__SBML_DOTWSBML_DOT__peg_._2591

Polyketide sugar unit biosynthesis
1. dTDP-4-amino-4,6-dideoxy-D-glucose ammonia-lyase(dTDP-3-oxo-4,6-dideoxy-D-glucose-forming), EC 4.3.1.-
   dTDP-4-amino-4,6-dideoxy-D-glucose ⇌ NH3 + dTDP-3-oxo-4,6-dideoxy-D-glucose  (cytosol)
   Genes: 1582__SBML_DOTWSBML_DOT__peg_._2923

pentose phosphate pathway (oxidative branch) I
1. D-glucose-6-phosphate:NADP+ 1-oxidoreductase, EC 1.1.1.363, 1.1.1.49
   NADP + D-glucose-6-phosphate ⇌ NADPH + H+ + 6-phospho-D-glucono-1-5-lactone  (cytosol)
   Genes: 1582__SBML_DOTWSBML_DOT__peg_._1401

2'-deoxymugineic acid phytosiderophore biosynthesis
1. S-adenosyl-L-methionine:S-adenosyl-L-methionine 3-amino-3-carboxypropyltransferase, EC 2.5.1.43
   3 S-Adenosyl-L-methionine ⇌ 4 H+ + 3 5-Methylthioadenosine + Nicotianamine  (cytosol)
   Genes: 1582__SBML_DOTWSBML_DOT__peg_._2303

superpathway of pentose and pentitol degradation
1. D-Arabinonate hydro-lyase, EC 4.2.1.5
   D-Arabinonate ⇌ H2O + 2-Dehydro-3-deoxy-D-xylonate  (cytosol)
   Genes: 1582__SBML_DOTWSBML_DOT__peg_._2363

superpathway of chorismate metabolism
1. 1,4-dihydroxy-2-naphthoate octaprenyltransferase, EC 2.5.1.74
   1-4-Dihydroxy-2-naphthoate + Farnesylfarnesylgeraniol → CO2 + PPi + 2-Demethylmenaquinol 8  (cytosol)
2. S-adenosylmethione:2-demthylmenaquinole methyltransferase (menaquinone 8), EC 2.1.1.163
   S-Adenosyl-L-methionine + 2-Demethylmenaquinol 8 → S-Adenosyl-homocysteine + H+ + Menaquinol 8  (cytosol)

enterobacterial common antigen biosynthesis
1. UDP-N-acetyl-D-glucosamine:undecaprenyl-phosphate N-acetyl-D-glucosamine phosphotransferase, EC 2.7.8.33
   UDP-N-acetylglucosamine + Undecaprenylphosphate → UMP + Undecaprenyl diphospho N-acetyl-glucosamine  (cytosol)

poly(ribitol phosphate) wall teichoic acid biosynthesis I (B. subtilis)
1. UDP-N-acetyl-D-mannosamine:N-acetyl-beta-D-glucosaminyldiphosphoundecaprenol beta-1,4-N-acetylmannosaminyltransferase, EC 2.4.1.187
   UDP-N-acetyl-D-mannosamine + Undecaprenyl diphospho N-acetyl-glucosamine → UDP + N-Acetyl-beta-D-mannosaminyl-1,4-N-acetyl-D- glucosaminyldiphosphoundecaprenol  (cytosol)